Fatty acid oxidation in Homo sapiens (part 2 of 3)
Subsystem of Generic genome-scale metabolic model of Homo sapiens (QuantitativeBiology/ai-hackathon-humangem), a genome-scale metabolic model of Homo sapiens. It holds 437 reactions and 70 genes.

- arachidonoyl-CoA + CoA + FAD + H2O + NAD+ → acetyl-CoA + FADH2 + H+ + NADH + 3,6,9,12-octadecatetraenoyl-CoA in the mitochondria. Fatty Acid Beta Oxidation (C20:4->C18:4), Mitochondrial, encoded by ACADVL and HADHA and HADHB. PMID 20195903, 20490924, 17143551.
- 3,6,9,12-octadecatetraenoyl-CoA → 2,6,9,12-octadecatetraenoyl-CoA in the mitochondria. Isomerization of (C18:4), Mitochondrial (EC 5.3.3.8), encoded by ECI1. PMID 15351645.
- CoA + H2O + NAD+ + 2,6,9,12-octadecatetraenoyl-CoA → (4Z,7Z,10Z)-hexadecatrienoyl-CoA + acetyl-CoA + H+ + NADH in the mitochondria. Fatty Acid Beta Oxidation (C18:4->C16:3), Mitochondrial, encoded by HADHA and HADHB. PMID 20195903, 20490924, 17143551.
- (4Z,7Z,10Z,13Z,16Z,19Z)-docosahexaenoyl-CoA + CoA + H2O + NAD+ → (5Z,8Z,11Z,14Z,17Z)-eicosapentaenoyl-CoA + acetyl-CoA + H+ + NADH in the mitochondria. Beta Oxidation of Long Chain Fatty Acid (EC 4.2.1.74), encoded by (ACADL and ECI1 and ECH1 and DECR1 and HADHA and HADHB) or (ACADL and ECI2 and ECH1 and DECR1 and HADHA and HADHB) or (ACAD9 and ECI1 and ECH1 and DECR1 and HADHA and HADHB) or (ACAD9 and ECI2 and ECH1 and DECR1 and HADHA and HADHB). PMID 2565344, 3035565.
- (5Z,8Z,11Z,14Z,17Z)-eicosapentaenoyl-CoA + CoA + H2O + NAD+ → (6Z,9Z,12Z,15Z)-octadecatetraenoyl-CoA + acetyl-CoA + H+ + NADH in the mitochondria. Beta Oxidation of Fatty Acid (EC 4.2.1.74), encoded by ACADM or ACADS.
- (5Z,8Z,11Z,14Z,17Z)-eicosapentaenoyl-CoA + CoA + FAD + H2O + NAD+ → acetyl-CoA + FADH2 + H+ + NADH + 3,6,9,12,15-octadecapentenoyl-CoA in the mitochondria. Fatty Acid Beta Oxidation (C20:5->C18:5), Mitochondrial, encoded by ACADVL and HADHA and HADHB. PMID 20195903, 20490924, 17143551.
- 3,6,9,12,15-octadecapentenoyl-CoA → 2,6,9,12,15-octadecapentenoyl-CoA in the mitochondria. Isomerization (C18:5), Mitochondrial (EC 5.3.3.8), encoded by ECI1. PMID 15351645.
- CoA + H2O + NAD+ + 2,6,9,12,15-octadecapentenoyl-CoA → acetyl-CoA + H+ + NADH + 4,7,10,13-hexadecatetraenoyl-CoA in the mitochondria. Fatty Acid Beta Oxidation (C18:5->C16:4), Mitochondrial, encoded by ACADVL and HADHA and HADHB. PMID 20195903, 20490924, 17143551.
- (5Z,8Z,11Z,14Z,17Z)-eicosapentaenoyl-CoA + H2O → CoA + H+ + 5,8,11,14,17-eicosapentenoic acid in the mitochondria. acyl-CoA thioesterase (EC 3.1.2.2), encoded by ACOT7 or ACOT8 or ACOT13 or ACOT2. PMID 11755680.
- (15Z)-tetracosenoyl-CoA + 3 CoA + 3 FAD + 3 H2O + 3 NAD+ → 3 acetyl-CoA + 3 FADH2 + 3 H+ + 3 NADH + oleoyl-CoA in the peroxisome. Beta Oxidation of Long Chain Fatty Acid (EC 4.2.1.74), encoded by (ACAA1 and HSD17B4 and ACOX1) or (ACAA1 and EHHADH and ACOX1).
- (9Z,12Z,15Z,18Z)-tetracosatetraenoyl-CoA + CoA + FAD + H2O + NAD+ → (7Z,10Z,13Z,16Z)-docosatetraenoyl-CoA + acetyl-CoA + FADH2 + H+ + NADH in the peroxisome. Beta Oxidation of Long Chain Fatty Acid (EC 4.2.1.74), encoded by (ACAA1 and HSD17B4 and ACOX1) or (ACAA1 and EHHADH and ACOX1).
- (9Z,12Z,15Z,18Z,21Z)-tetracosapentaenoyl-CoA + CoA + FAD + H2O + NAD+ → (7Z,10Z,13Z,16Z,19Z)-docosapentaenoyl-CoA + acetyl-CoA + FADH2 + H+ + NADH in the peroxisome. Beta Oxidation of Long Chain Fatty Acid (EC 4.2.1.74), encoded by (ACAA1 and HSD17B4 and ACOX1) or (ACAA1 and EHHADH and ACOX1).
- (6Z,9Z,12Z,15Z,18Z)-tetracosapentaenoyl-CoA + CoA + FAD + H2O + NAD+ → (4Z,7Z,10Z,13Z,16Z)-docosapentaenoyl-CoA + acetyl-CoA + FADH2 + H+ + NADH in the peroxisome. Beta Oxidation of Long Chain Fatty Acid (EC 4.2.1.74), encoded by (ACAA1 and HSD17B4 and ACOX1) or (ACAA1 and EHHADH and ACOX1).
- (4Z,7Z,10Z,13Z,16Z)-docosapentaenoyl-CoA + CoA + FAD + H2O + NAD+ → (5Z,8Z,11Z,14Z,17Z)-eicosapentaenoyl-CoA + acetyl-CoA + FADH2 + H+ + NADH in the peroxisome. Beta Oxidation of Long Chain Fatty Acid (EC 4.2.1.74), encoded by (ACAA1 and HSD17B4 and ACOX1) or (ACAA1 and EHHADH and ACOX1).
- (5Z,8Z,11Z,14Z,17Z)-eicosapentaenoyl-CoA + CoA + H2O + NAD+ → (6Z,9Z,12Z,15Z)-octadecatetraenoyl-CoA + acetyl-CoA + H+ + NADH in the peroxisome. Beta Oxidation of Long Chain Fatty Acid (EC 4.2.1.74), encoded by (ACAA1 and EHHADH and ACOX1) or (ACAA1 and HSD17B4 and ACOX1).
- (6Z,9Z,12Z,15Z)-octadecatetraenoyl-CoA + 5 CoA + FAD + 5 H2O + 5 NAD+ → 5 acetyl-CoA + FADH2 + 5 H+ + 5 NADH + octanoyl-CoA in the peroxisome. Beta Oxidation of Long Chain Fatty Acid (EC 4.2.1.74), encoded by (ACAA1 and HSD17B4 and ACOX1) or (ACAA1 and EHHADH and ACOX1).
- (6Z,9Z,12Z,15Z)-octadecatetraenoyl-CoA + CoA + FAD + H2O + NAD+ → acetyl-CoA + FADH2 + H+ + NADH + 4,7,10,13-hexadecatetraenoyl-CoA in the peroxisome. Fatty Acid Beta Oxidation (C18:4->C16:4), Peroxisomal, encoded by ACAA1 and EHHADH and HSD17B4 and ACOX1. PMID 20558530.
- FAD + 4,7,10,13-hexadecatetraenoyl-CoA → FADH2 + 2,4,7,10,13-hexadecapentaenoyl-CoA in the peroxisome. Fatty Acid Beta Oxidation (C16:4->C16:5), Peroxisomal (EC 1.3.3.6), encoded by ACOX1. PMID 18536048, 17458872.
- H+ + NADPH + 2,4,7,10,13-hexadecapentaenoyl-CoA → NADP+ + 3,7,10,13-hexadecatetraenoyl-CoA in the peroxisome. Fatty Acid Beta Oxidation (C16:5->C16:4), Peroxisomal (EC 1.3.1.124), encoded by DECR2. PMID 11514237.
- 3,7,10,13-hexadecatetraenoyl-CoA → 2,7,10,13-hexadecatetraenoyl-CoA in the peroxisome. Isomerization (C16:4), Peroxisomal, encoded by EHHADH or ECI2. PMID 1495956, 2303409, 10419495, 3582650.
- CoA + H2O + NAD+ + 2,7,10,13-hexadecatetraenoyl-CoA → acetyl-CoA + H+ + NADH + 5,8,11-tetradecatrienoyl-CoA in the peroxisome. Fatty Acid Beta Oxidation (C16:4->C14:3), Peroxisomal, encoded by ACAA1 and EHHADH and HSD17B4. PMID 7876265, 20558530.
- CoA + FAD + H2O + NAD+ + 5,8,11-tetradecatrienoyl-CoA → acetyl-CoA + FADH2 + H+ + NADH + 3,6,9-dodecatrienoyl-CoA in the peroxisome. Fatty Acid Beta Oxidation (C14:3->C12:3), Peroxisomal, encoded by ACAA1 and EHHADH and HSD17B4 and ACOX1. PMID 20558530.
- 3,6,9-dodecatrienoyl-CoA → 2,6,9-dodecatrienoyl-CoA in the peroxisome. Isomerization (C12:3), Peroxisomal, encoded by EHHADH or ECI2. PMID 1495956, 2303409, 10419495, 3582650.
- CoA + H2O + NAD+ + 2,6,9-dodecatrienoyl-CoA → acetyl-CoA + H+ + NADH + 4,7-decadienoyl-CoA in the peroxisome. Fatty Acid Beta Oxidation (C12:3->C10:2), Peroxisomal, encoded by ACAA1 and EHHADH and HSD17B4. PMID 20558530, 20064629.
- FAD + 4,7-decadienoyl-CoA → FADH2 + 2,4,7-decatrienoyl-CoA in the peroxisome. Fatty Acid Beta Oxidation (C10:2->C10:3), Peroxisomal (EC 1.3.3.6), encoded by ACOX1. PMID 18536048, 17458872.
- H+ + NADPH + 2,4,7-decatrienoyl-CoA → NADP+ + 3,7-decadienoyl-CoA in the peroxisome. Fatty Acid Beta Oxidation (C10:3->C10:2), Peroxisomal (EC 1.3.1.124), encoded by DECR2. PMID 11514237.
- 3,7-decadienoyl-CoA → 2,7-decadienoyl-CoA in the peroxisome. Isomerization (C10:2), Peroxisomal, encoded by EHHADH or ECI2. PMID 1495956, 2303409, 10419495, 3582650.
- CoA + H2O + NAD+ + 2,7-decadienoyl-CoA → acetyl-CoA + H+ + NADH + 5-octenoyl-CoA in the peroxisome. Fatty Acid Beta Oxidation (C10:2->C8:1), Peroxisomal, encoded by ACAA1 and EHHADH and HSD17B4. PMID 20558530.
- CoA + FAD + H2O + NAD+ + 5-octenoyl-CoA → acetyl-CoA + FADH2 + H+ + NADH + 3-hexenoyl-CoA in the peroxisome. Fatty Acid Beta Oxidation (C8:1->C6:1), Peroxisomal, encoded by ACAA1 and EHHADH and HSD17B4 and ACOX1. PMID 20558530.
- 3-hexenoyl-CoA → (2E)-hexenoyl-CoA in the peroxisome. Isomerization (C6:1), Peroxisomal, encoded by EHHADH or ECI2. PMID 1495956, 2303409, 10419495, 3582650.
- (2E)-hexenoyl-CoA + CoA + H2O + NAD+ → acetyl-CoA + butyryl-CoA + H+ + NADH in the peroxisome. Fatty Acid Beta Oxidation (C6:1->C4:0), Peroxisomal, encoded by ACAA1 and EHHADH and HSD17B4. PMID 20064629.
- (4Z,7Z,10Z,13Z,16Z)-docosapentaenoyl-CoA + FAD → FADH2 + 2,4,7,10,13,16-docosahexenoyl-CoA in the peroxisome. Fatty Acid Beta Oxidation (C22:5->C22:6), Peroxisomal (EC 1.3.3.6), encoded by ACOX1. PMID 18536048, 17458872.
- H+ + NADPH + 2,4,7,10,13,16-docosahexenoyl-CoA → NADP+ + 3,7,10,13,16-docosapentenoyl-CoA in the peroxisome. Fatty Acid Beta Oxidation (C22:6->C22:5), Peroxisomal (EC 1.3.1.124), encoded by DECR2. PMID 11514237.
- 3,7,10,13,16-docosapentenoyl-CoA → (2E,7Z,10Z,13Z,16Z)-docosapentaenoyl-CoA in the peroxisome. Isomerization (C22:5), Peroxisomal, encoded by EHHADH or ECI2. PMID 1495956, 2303409, 10419495, 3582650.
- (2E,7Z,10Z,13Z,16Z)-docosapentaenoyl-CoA + CoA + H2O + NAD+ → acetyl-CoA + arachidonoyl-CoA + H+ + NADH in the peroxisome. Fatty Acid Beta Oxidation (C22:5->C20:4), Peroxisomal, encoded by ACAA1 and EHHADH and HSD17B4. PMID 20064629.
- (6Z,9Z,12Z,15Z,18Z,21Z)-tetracosahexaenoyl-CoA + CoA + FAD + H2O + NAD+ → (4Z,7Z,10Z,13Z,16Z,19Z)-docosahexaenoyl-CoA + acetyl-CoA + FADH2 + H+ + NADH in the peroxisome. Beta Oxidation of Long Chain Fatty Acid (EC 4.2.1.74), encoded by (ACAA1 and HSD17B4 and ACOX1) or (ACAA1 and EHHADH and ACOX1).
- (4Z,7Z,10Z,13Z,16Z,19Z)-docosahexaenoyl-CoA + CoA + H2O + NAD+ → (5Z,8Z,11Z,14Z,17Z)-eicosapentaenoyl-CoA + acetyl-CoA + H+ + NADH in the peroxisome. Beta Oxidation of Long Chain Fatty Acid (EC 4.2.1.74), encoded by (ACAA1 and HSD17B4 and ACOX1) or (ACAA1 and EHHADH and ACOX1).
- CoA + FAD + H2O + hexacosanoyl-CoA + NAD+ → acetyl-CoA + FADH2 + H+ + NADH + tetracosanoyl-CoA in the peroxisome. Beta Oxidation of Long Chain Fatty Acid (EC 4.2.1.74), encoded by (ACAA1 and HSD17B4 and ACOX1) or (ACAA1 and EHHADH and ACOX1).
- 2 CoA + 2 FAD + 2 H2O + 2 NAD+ + tetracosanoyl-CoA → 2 acetyl-CoA + eicosanoyl-CoA + 2 FADH2 + 2 H+ + 2 NADH in the peroxisome. Beta Oxidation of Long Chain Fatty Acid (EC 4.2.1.74), encoded by (ACAA1 and HSD17B4 and ACOX1) or (ACAA1 and EHHADH and ACOX1).
- CoA + eicosanoyl-CoA + FAD + H2O + NAD+ → acetyl-CoA + FADH2 + H+ + NADH + stearoyl-CoA in the peroxisome. Beta Oxidation of Long Chain Fatty Acid (EC 4.2.1.74), encoded by (ACAA1 and HSD17B4 and ACOX1) or (ACAA1 and EHHADH and ACOX1).
- CoA + FAD + H2O + NAD+ + stearoyl-CoA → acetyl-CoA + FADH2 + H+ + NADH + palmitoyl-CoA in the peroxisome. Beta Oxidation of Long Chain Fatty Acid (EC 2.3.1.16), encoded by (ACAA1 and HSD17B4 and ACOX1) or (ACAA1 and EHHADH and ACOX1).
- 4 CoA + 4 FAD + 4 H2O + 4 NAD+ + palmitoyl-CoA → 4 acetyl-CoA + 4 FADH2 + 4 H+ + 4 NADH + octanoyl-CoA in the peroxisome. Beta Oxidation of Long Chain Fatty Acid (EC 4.2.1.74), encoded by (ACAA1 and HSD17B4 and ACOX1) or (ACAA1 and EHHADH and ACOX1).
- L-carnitine + palmitoyl-CoA ⇌ CoA + L-palmitoylcarnitine in the peroxisome. palmitoyl-CoA:L-carnitine O-palmitoyltransferase (EC 2.3.1.21), encoded by CPT1A and CPT2. PMID 1735445, 1988962, 2355017, 6361812, 7892212.
- CoA + FAD + H2O + NAD+ + palmitoyl-CoA → acetyl-CoA + FADH2 + H+ + myristoyl-CoA + NADH in the peroxisome. Fatty Acid Beta Oxidation (C16->C14), Peroxisomal, encoded by ACAA1 and EHHADH and HSD17B4 and ACOX1. PMID 11411544, 7876265.
- CoA + FAD + H2O + myristoyl-CoA + NAD+ → acetyl-CoA + FADH2 + H+ + lauroyl-CoA + NADH in the peroxisome. Fatty Acid Beta Oxidation (C14->C12), Peroxisomal, encoded by ACAA1 and EHHADH and HSD17B4 and ACOX1. PMID 11411544.
- CoA + FAD + H2O + lauroyl-CoA + NAD+ → acetyl-CoA + decanoyl-CoA + FADH2 + H+ + NADH in the peroxisome. Fatty Acid Beta Oxidation (C12->C10), Peroxisomal, encoded by ACAA1 and EHHADH and HSD17B4 and ACOX1. PMID 11411544.
- CoA + decanoyl-CoA + FAD + H2O + NAD+ → acetyl-CoA + FADH2 + H+ + NADH + octanoyl-CoA in the peroxisome. Fatty Acid Beta Oxidation (C10->C8), Peroxisomal, encoded by ACAA1 and EHHADH and HSD17B4 and ACOX1. PMID 11411544.
- CoA + FAD + H2O + NAD+ + tetracosanoyl-CoA → acetyl-CoA + docosanoyl-CoA + FADH2 + H+ + NADH in the peroxisome. Fatty Acid Beta Oxidation (C24->C22), Peroxisomal, encoded by ACAA1 and EHHADH and HSD17B4 and ACOX1. PMID 2117919.
- CoA + docosanoyl-CoA + FAD + H2O + NAD+ → acetyl-CoA + eicosanoyl-CoA + FADH2 + H+ + NADH in the peroxisome. Fatty Acid Beta Oxidation (C22->C20), Peroxisomal, encoded by ACAA1 and EHHADH and HSD17B4 and ACOX1. PMID 11124748.
- hexacosanoylcarnitine [cytosol] ⇌ hexacosanoylcarnitine [mitochondria]. Transport into the Mitochondria (Carnitine), encoded by SLC25A20.
- heptadecanoylcarnitine [cytosol] ⇌ heptadecanoylcarnitine [mitochondria]. Heptadecanoate Transport into the Mitochondria (EC 1.1.1.88), encoded by SLC25A20. PMID 14598172.
- cholesterol + PC-LD pool → 2-lysolecithin pool + cholesterol-ester pool in the extracellular. Lecithin-Cholesterol Acyltransferase (EC 2.3.1.43), encoded by LCAT. PMID 11435418, 11966470.
- tetracosanoylcarnitine [cytosol] ⇌ tetracosanoylcarnitine [mitochondria]. Transport into the Mitochondria (Carnitine), encoded by SLC25A20.
- (6Z,9Z)-octadecadienoylcarnitine [cytosol] ⇌ (6Z,9Z)-octadecadienoylcarnitine [mitochondria]. Transport into the Mitochondria (Carnitine) (EC 4.4.1.5), encoded by SLC25A20.
- linoleic-carnitine [cytosol] ⇌ linoleic-carnitine [mitochondria]. Transport into the Mitochondria (Carnitine), encoded by SLC25A20.
- gamma-linolenoylcarnitine [cytosol] ⇌ gamma-linolenoylcarnitine [mitochondria]. Transport into the Mitochondria (Carnitine), encoded by SLC25A20.
- [ACP] + malonyl-CoA ⇌ CoA + malonyl-[ACP] in the mitochondria. malonyl-CoA-acp transacylase, mitochondrial (EC 2.3.1.39), encoded by MCAT. PMID 12882974.
- (15Z)-tetracosenoylcarnitine [cytosol] ⇌ (15Z)-tetracosenoylcarnitine [mitochondria]. Transport into the Mitochondria (Carnitine) (EC 1.14.13.39), encoded by SLC25A20.
- O-propanoylcarnitine [peroxisome] → O-propanoylcarnitine [cytosol]. Transport into the Cytosol from Peroxisome (Carnitine), no gene assigned. PMID 7654220.
- O-propanoylcarnitine [cytosol] ⇌ O-propanoylcarnitine [mitochondria]. Transport into the Mitochondria from Cytosol (Carnitine), encoded by SLC25A20. PMID 7654220.
- pentadecanoylcarnitine [cytosol] ⇌ pentadecanoylcarnitine [mitochondria]. Pentadecanoate Transport into the Mitochondria (EC 4.2.1.17), encoded by SLC25A20. PMID 14598172.
- H2O + (3R)-phytanoyl-CoA → CoA + H+ + (3R)-phytanic acid in the peroxisome. peroxisomal acyl-CoA thioesterase (EC 3.1.2.2), encoded by ACOT2. PMID 10944470.
- (6Z,9Z,12Z,15Z)-octadecatetraenoylcarnitine [cytosol] ⇌ (6Z,9Z,12Z,15Z)-octadecatetraenoylcarnitine [mitochondria]. Transport into the Mitochondria (Carnitine) (EC 2.4.3.7), encoded by SLC25A20.
- (9Z,12Z,15Z,18Z,21Z)-tetracosapentaenoylcarnitine [cytosol] ⇌ (9Z,12Z,15Z,18Z,21Z)-tetracosapentaenoylcarnitine [mitochondria]. Transport into the Mitochondria (Carnitine), encoded by SLC25A20.
- (6Z,9Z,12Z,15Z,18Z)-tetracosapentaenoylcarnitine [cytosol] ⇌ (6Z,9Z,12Z,15Z,18Z)-tetracosapentaenoylcarnitine [mitochondria]. Transport into the Mitochondria (Carnitine) (EC 3.6.1.15), encoded by SLC25A20.
- (9Z,12Z,15Z,18Z)-tetracosatetraenoylcarnitine [cytosol] ⇌ (9Z,12Z,15Z,18Z)-tetracosatetraenoylcarnitine [mitochondria]. Transport into the Mitochondria (Carnitine), encoded by SLC25A20.
- (5Z,8Z,11Z,14Z,17Z)-eicosapentaenoylcarnitine [cytosol] ⇌ (5Z,8Z,11Z,14Z,17Z)-eicosapentaenoylcarnitine [mitochondria]. Transport into the Mitochondria (Carnitine) (EC 1.11.1.7), encoded by SLC25A20.
- tetradecenoylcarnitine(5) [cytosol] ⇌ tetradecenoylcarnitine(5) [mitochondria]. Transport into the Mitochondria (Carnitine) (EC 2.7.1.28), encoded by SLC25A20.
- ATP + CoA + palmitolate → (2E)-hexadecenoyl-CoA + AMP + PPi in the endoplasmic reticulum. Long-Chain-Fatty-Acid-Coa Ligase (EC 6.2.1.3), encoded by ACSL4 or ACSL3 or ACSBG2 or SLC27A2 or ACSL1 or ACSL6 or ACSL5. PMID 8584017.
- ATP + CoA + 8 H+ + stearidonic acid → AMP + PPi + stearoyl-CoA in the endoplasmic reticulum. Long-Chain-Fatty-Acid-Coa Ligase (EC 6.2.1.3), encoded by ACSL4 or ACSL3 or ACSBG2 or SLC27A2 or ACSL1 or ACSL6 or ACSL5. PMID 8584017.
- ATP + CoA + linolenate → AMP + gamma-linolenoyl-CoA + PPi in the endoplasmic reticulum. Long-Chain-Fatty-Acid-Coa Ligase (EC 6.2.1.3), encoded by ACSL4 or ACSL3 or ACSBG2 or SLC27A2 or ACSL1 or ACSL6 or ACSL5. PMID 8584017.
- gamma-linolenoyl-CoA + H+ + malonyl-CoA → 3-oxo-dihomo-gamma-linolenoyl-CoA + CO2 + CoA in the endoplasmic reticulum. microsomal epoxide hydrolase (gamma-linolenoyl-CoA) (EC 3.3.2.9), encoded by ELOVL5 or ELOVL1 or ELOVL6 or ELOVL2. PMID 10970790.
- 3-oxooleoyl-CoA + CoA → acetyl-CoA + palmitoleoyl-CoA in the mitochondria. long-chain-acyl-CoA dehydrogenase (EC 2.3.1.86), encoded by HADHB or ACAA2.
- (3S)-3-hydroxylinoleoyl-CoA + NAD+ ⇌ 3-oxolinoleoyl-CoA + H+ + NADH in the cytosol. 3-hydroxyacyl-CoA dehydrogenase (EC 1.1.1.35), no gene assigned. PMID 7846063.
- ATP + CoA + linoleate → AMP + linoleoyl-CoA + PPi in the mitochondria. long-chain-fatty-acid-CoA ligase (EC 6.2.1.3), encoded by ACSL4 or ACSL3 or ACSL1 or ACSL6 or ACSL5. PMID 10479480, 10675551, 11707336, 9784915.
- 5 CoA + 3 FAD + 5 H2O + linoleoyl-CoA + 5 NAD+ → 5 acetyl-CoA + 3 FADH2 + 5 H+ + 5 NADH + octanoyl-CoA in the mitochondria. Beta Oxidation of Fatty Acid (EC 4.2.1.74), encoded by ACADM or ACADS.
- FAD + H2O + linoleoyl-CoA → FADH2 + 3-hydroxyoctadecadienoyl-CoA in the mitochondria. Fatty Acid Beta Oxidation (C18:2->C18:2Oh), Mitochondrial, encoded by ACADVL and HADHA. PMID 9510849.
- 3-hydroxyoctadecadienoyl-CoA [mitochondria] ⇌ 3-hydroxyoctadecadienoyl-CoA [cytosol]. Transport of 3-hydroxyoctadecadienoyl-CoA from Mitochondria into Cytosol, encoded by DBI. PMID 20511713, 11859412, 16908521, 8001684.
- ATP + CoA + linoleate → AMP + linoleoyl-CoA + PPi in the peroxisome. long-chain-fatty-acid-CoA ligase (EC 6.2.1.3), encoded by ACSL4 or ACSL3 or SLC27A2 or ACSL1 or ACSL6 or ACSL5. PMID 10479480, 10675551, 11707336, 9784915.
- L-carnitine + linoleoyl-CoA → CoA + linoleic-carnitine in the peroxisome. palmitoyl-CoA:L-carnitine O-palmitoyltransferase (EC 2.3.1.21), encoded by CPT1A and CPT2. PMID 1735445, 1988962, 2355017, 6361812, 7892212.
- (3S)-3-hydroxy-cis,cis-palmito-7,10-dienoyl-CoA + NAD+ ⇌ 3-oxo-cis,cis-7,10-hexadecadienoyl-CoA + H+ + NADH in the cytosol. 3-hydroxyacyl-CoA dehydrogenase (EC 1.1.1.35), no gene assigned. PMID 10407780, 7775433.
- 3(S)-hydroxy-(5Z,8Z)-tetradecadienoyl-CoA + NAD+ ⇌ 3-oxo-cis,cis-5,8-tetradecadienoyl-CoA + H+ + NADH in the cytosol. 3-hydroxyacyl-CoA dehydrogenase (EC 1.1.1.35), no gene assigned. PMID 11451959.
- (3S)-3-hydroxydodec-cis-6-enoyl-CoA + NAD+ ⇌ 3-oxolaur-6-cis-enoyl-CoA + H+ + NADH in the cytosol. 3-hydroxyacyl-CoA dehydrogenase (EC 1.1.1.35), no gene assigned. PMID 11451959.
- (S)-3-hydroxypalmitoleoyl-CoA + NAD+ ⇌ 3-oxopalmitoleoyl-CoA + H+ + NADH in the cytosol. 3-hydroxyacyl-CoA dehydrogenase (EC 1.1.1.35), no gene assigned. PMID 11427448, 7923814, 8319713, 9920399.
- cis-(3S)-hydroxytetradec-7-enoyl-CoA + NAD+ ⇌ 3-oxomyrist-7-enoyl-CoA + H+ + NADH in the cytosol. 3-hydroxyacyl-CoA dehydrogenase (EC 1.1.1.35), no gene assigned. PMID 11427448, 7923814, 8319713, 9920399.
- NAD+ + 3(S)-3-hydroxydodecen-(5Z)-oyl-CoA ⇌ H+ + NADH + 3-oxolaur-cis-5-enoyl-CoA in the cytosol. 3-hydroxyacyl-CoA dehydrogenase (EC 1.1.1.35), no gene assigned. PMID 11427448.
- ATP + CoA + palmitolate → AMP + palmitoleoyl-CoA + PPi in the mitochondria. long-chain-fatty-acid-CoA ligase (EC 6.2.1.3), encoded by ACSL4 or ACSL3 or ACSL1 or ACSL6 or ACSL5. PMID 10479480, 9784915.
- ATP + CoA + palmitolate → AMP + palmitoleoyl-CoA + PPi in the peroxisome. long-chain-fatty-acid-CoA ligase (EC 6.2.1.3), encoded by ACSL4 or ACSL3 or SLC27A2 or ACSL1 or ACSL6 or ACSL5. PMID 10479480, 9784915.
- FADH2 + trans,cis-dodeca-2,5-dienoyl-CoA ⇌ (5Z)-dodecenoyl-CoA + FAD in the mitochondria. acyl-CoA dehydrogenase long chain (trans,cis-dodeca-2,5-dienoyl-CoA) (EC 1.3.8.7, 1.3.8.8, 1.3.8.9), encoded by ACADL. PMID 1047780, 11135616, 8973539.
- FADH2 + trans,cis-dodeca-2,5-dienoyl-CoA ⇌ (5Z)-dodecenoyl-CoA + FAD in the peroxisome. medium-chain acyl-CoA dehydrogenase (trans,cis-dodeca-2,5-dienoyl-CoA) (EC 1.3.8.7, 1.3.8.8, 1.3.8.9), encoded by ACOX3 or ACOX1. PMID 1047780, 11135616, 8973539.
- H2O + trans,cis-dodeca-2,5-dienoyl-CoA ⇌ 3(S)-3-hydroxydodecen-(5Z)-oyl-CoA in the mitochondria. enoyl-CoA hydratase (EC 4.2.1.17), encoded by HADHA or ECHS1 or HADHB. PMID 10407780, 7923814, 9568246, 9920399.
- NAD+ + 3(S)-3-hydroxydodecen-(5Z)-oyl-CoA ⇌ H+ + NADH + 3-oxolaur-cis-5-enoyl-CoA in the mitochondria. 3-hydroxyacyl-CoA dehydrogenase (EC 1.1.1.35), encoded by HADHA or HSD17B10. PMID 11427448.
- H2O + trans,cis-dodeca-2,5-dienoyl-CoA ⇌ 3(S)-3-hydroxydodecen-(5Z)-oyl-CoA in the peroxisome. enoyl-CoA hydratase (EC 4.2.1.17), encoded by EHHADH. PMID 10407780, 7923814, 9568246, 9920399.
- NAD+ + 3(S)-3-hydroxydodecen-(5Z)-oyl-CoA ⇌ H+ + NADH + 3-oxolaur-cis-5-enoyl-CoA in the peroxisome. 3-hydroxyacyl-CoA dehydrogenase (EC 1.1.1.35), encoded by EHHADH or HSD17B4. PMID 11427448.
- (5Z,8Z)-tetradecadienoyl-CoA + O2 → H2O2 + trans-2-cis,cis-5,8-tetradecatrienoyl-CoA in the mitochondria. acyl-CoA oxidase (EC 1.3.3.6), encoded by ACOX1. PMID 10407780, 7775433.
- trans-2-cis,cis-5,8-tetradecatrienoyl-CoA ⇌ (3E,5Z,8Z)-tetradecatrienoyl-CoA in the mitochondria. dodecenoyl-CoA isomerase (EC 5.3.3.8), encoded by ECI1 or ECI2. PMID 10407780, 7775433.
- (3E,5Z,8Z)-tetradecatrienoyl-CoA ⇌ trans-2-cis,cis-4,8-tetradecatrienoyl-CoA in the mitochondria. enoyl-CoA hydratase ((3E,5Z,8Z)-tetradecatrienoyl-CoA) (EC 2.3.1.16), encoded by ECH1. PMID 10407780, 7775433.
- H+ + NADPH + trans-2-cis,cis-4,8-tetradecatrienoyl-CoA ⇌ NADP+ + trans-3-cis-8-tetradecadienoyl-CoA in the mitochondria. 2,4-dienoyl-CoA reductase (nadph) (EC 1.3.1.34), encoded by DECR1. PMID 10407780, 7775433.
- trans-2-cis-8-tetradecadienoyl-CoA ⇌ trans-3-cis-8-tetradecadienoyl-CoA in the mitochondria. dodecenoyl-CoA isomerase (EC 5.3.3.8), encoded by ECI1 or ECI2. PMID 10407780, 7775433.
- H2O + trans-2-cis-8-tetradecadienoyl-CoA ⇌ (3S)-3-hydroxy-cis-8-tetradecenoyl-CoA in the mitochondria. enoyl-CoA hydratase (EC 4.2.1.17), encoded by HADHA or ECHS1 or HADHB. PMID 10407780, 7775433.
- NAD+ + (3S)-3-hydroxy-cis-8-tetradecenoyl-CoA ⇌ H+ + NADH + 3-oxo-cis-8-tetradecenoyl-CoA in the mitochondria. 3-hydroxyacyl-CoA dehydrogenase (EC 1.1.1.35), encoded by HADHA or HSD17B10. PMID 10407780, 7775433.
- ATP + CoA + (3S)-phytanic acid → AMP + PPi + 3(S)-phytanoyl-CoA in the cytosol. phytanate-CoA ligase (EC 6.2.1.24), no gene assigned. PMID 11356164.
- ATP + CoA + (3S)-phytanic acid → AMP + PPi + 3(S)-phytanoyl-CoA in the peroxisome. phytanate-CoA ligase (EC 6.2.1.24), encoded by SLC27A2. PMID 11356164.
- AKG + O2 + 3(S)-phytanoyl-CoA → CO2 + succinate + 3(S)-2-hydroxyphytanoyl-CoA in the peroxisome. phytanoyl-CoA dioxygenase (EC 1.14.11.18), encoded by PHYH. PMID 8954107.
- 3(S)-2-hydroxyphytanoyl-CoA ⇌ 2(S)-pristanal + formyl-CoA in the peroxisome. 2-hydroxyacyl-CoA lyase (3(S)-2-hydroxyphytanoyl-CoA) (EC 1.2.1.3), encoded by HACL1. PMID 10468558.
- 2(S)-pristanal + H2O + NAD+ ⇌ 2 H+ + NADH + (2S)-pristanic acid in the peroxisome. Long-Chain-Aldehyde Dehydrogenase (EC 1.2.1.48), encoded by ALDH3A2. PMID 11356164, 9662422.
- ATP + CoA + (2S)-pristanic acid → (2S)-pristanoyl-CoA + AMP + PPi in the peroxisome. long-chain-fatty-acid-CoA ligase (EC 6.2.1.3), encoded by SLC27A2. PMID 11060359, 11356164.
- ATP + CoA + (2S)-pristanic acid → AMP + PPi + pristanoyl-CoA in the peroxisome. Fatty Acid Activation (C15), Peroxisomal, encoded by SLC27A2. PMID 11591435, 10198260.
- 3 CoA + 2 FAD + 3 H2O + 3 NAD+ + pristanoyl-CoA → acetyl-CoA + 2 FADH2 + 5 H+ + 3 NADH + 2 propanoyl-CoA + 4,8-dimethylnonanoyl-CoA in the peroxisome. Peroxisomal Lumped Long Chain Fatty Acid Oxidation (EC 3.1.4.17), encoded by ACAA1 and ACOX3 and EHHADH and HSD17B4. PMID 11591435, 12814641, 15599942, 1679347, 7487879, 8188243.
- L-carnitine + 4,8-dimethylnonanoyl-CoA ⇌ 4,8-dimethylnonanoylcarnitine + CoA in the peroxisome. Carnitine Dimethyl Nonanoyl Transferase, Revsible, Peroxisomal (EC 2.3.1.7), encoded by CROT or CRAT. PMID 15464416, 7829107.
- H2O + pristanoyl-CoA → CoA + H+ + (2S)-pristanic acid in the peroxisome. peroxisomal acyl-CoA thioesterase (EC 3.1.2.2), encoded by ACOT2. PMID 10944470.
- CoA + FAD + H2O + NAD+ + pristanoyl-CoA → 4,8,12-trimethyltridecanoyl-CoA + FADH2 + H+ + NADH + propanoyl-CoA in the peroxisome. Fatty Acid Beta Oxidation (C15Br->C13Br), Peroxisomal, encoded by ACAA1 and ACOX3 and EHHADH and HSD17B4. PMID 11591435.
- 4,8,12-trimethyltridecanoyl-CoA + CoA + FAD + H2O + NAD+ → acetyl-CoA + FADH2 + H+ + NADH + 2,6,10-trimethyl undecanoyl-CoA in the peroxisome. Fatty Acid Beta Oxidation (C13Br->C11Br), Peroxisomal, encoded by ACAA1 and ACOX3 and EHHADH and HSD17B4. PMID 11591435.
- CoA + FAD + H2O + NAD+ + 2,6,10-trimethyl undecanoyl-CoA → FADH2 + H+ + NADH + propanoyl-CoA + 4,8-dimethylnonanoyl-CoA in the peroxisome. Fatty Acid Beta Oxidation (C11Br->C9Br), Peroxisomal, encoded by ACAA1 and ACOX3 and EHHADH and HSD17B4. PMID 11591435.
- (2R)-pristanic acid + ATP + CoA → (2R)-pristanoyl-CoA + AMP + PPi in the cytosol. leukotriene-B4 20-monooxygenase ((2R)-pristanic acid) (EC 1.14.14.94), no gene assigned. PMID 11356164.
- H+ + NADPH + trans-2-cis,cis,cis-8,11,14-eicosatetraenoyl-CoA ⇌ dihomo-gamma-linolenoyl-CoA + NADP+ in the endoplasmic reticulum. ELOVL fatty acid elongase (trans-2-cis,cis,cis-8,11,14-eicosatetraenoyl-CoA) (EC 3.3.2.9), encoded by ELOVL1. PMID 10970790.
- dihomo-gamma-linolenoyl-CoA + H+ + malonyl-CoA → 3-oxo-docosa-cis,cis,cis-10,13,16-trienoyl-CoA + CO2 + CoA in the endoplasmic reticulum. ELOVL fatty acid elongase (dihomo-gamma-linolenoyl-CoA) (EC 2.3.1.199), encoded by ELOVL5 or ELOVL1 or ELOVL6 or ELOVL2. PMID 10970790.
- 3-oxo-docosa-cis,cis,cis-10,13,16-trienoyl-CoA + H+ + NADPH ⇌ 3(S)-hydroxy-10,13,16-all-cis-docosatrienoyl-CoA + NADP+ in the endoplasmic reticulum. ELOVL fatty acid elongase (3-oxo-docosa-cis,cis,cis-10,13,16-trienoyl-CoA) (EC 6.2.1.3), encoded by ELOVL1. PMID 10970790.
- 3(S)-hydroxy-10,13,16-all-cis-docosatrienoyl-CoA ⇌ H2O + trans,cis,cis,cis-2,10,13,16-docosatetraenoyl-CoA in the endoplasmic reticulum. ELOVL fatty acid elongase (3(S)-hydroxy-10,13,16-all-cis-docosatrienoyl-CoA) (EC 1.3.1.70), encoded by ELOVL1. PMID 10970790.
- H+ + NADPH + trans,cis,cis,cis-2,10,13,16-docosatetraenoyl-CoA ⇌ 10,13,16-docosatrienoyl-CoA + NADP+ in the endoplasmic reticulum. ELOVL fatty acid elongase (trans,cis,cis,cis-2,10,13,16-docosatetraenoyl-CoA) (EC 2.3.1.16), encoded by ELOVL1. PMID 10970790.
- (6Z,9Z,12Z,15Z)-octadecatetraenoyl-CoA + H+ + malonyl-CoA → 3-keto-eicosa-8,11,14,17-all-cis-tetraenoyl-CoA + CO2 + CoA in the endoplasmic reticulum. microsomal epoxide hydrolase ((6Z,9Z,12Z,15Z)-octadecatetraenoyl-CoA) (EC 3.3.2.9), encoded by ELOVL5 or ELOVL1 or ELOVL6 or ELOVL2. PMID 10970790.
- 3-keto-eicosa-8,11,14,17-all-cis-tetraenoyl-CoA + H+ + NADPH ⇌ 3(S)-hydroxy-all-cis-8,11,14,17-eicosatetraenoyl-CoA + NADP+ in the endoplasmic reticulum. ELOVL fatty acid elongase (3-keto-eicosa-8,11,14,17-all-cis-tetraenoyl-CoA) (EC 3.1.3.59), encoded by ELOVL1. PMID 10970790.
- 3(S)-hydroxy-all-cis-8,11,14,17-eicosatetraenoyl-CoA ⇌ eicosa-(2E,8Z,11Z,14Z,17Z)-pentaenoyl-CoA + H2O in the endoplasmic reticulum. ELOVL fatty acid elongase (3(S)-hydroxy-all-cis-8,11,14,17-eicosatetraenoyl-CoA) (EC 2.3.1.199), encoded by ELOVL1. PMID 10970790.
- eicosa-(2E,8Z,11Z,14Z,17Z)-pentaenoyl-CoA + H+ + NADPH ⇌ (8Z,11Z,14Z,17Z)-eicosatetraenoyl-CoA + NADP+ in the endoplasmic reticulum. ELOVL fatty acid elongase (eicosa-(2E,8Z,11Z,14Z,17Z)-pentaenoyl-CoA) (EC 2.3.1.199), encoded by ELOVL1. PMID 10970790.
- (8Z,11Z,14Z,17Z)-eicosatetraenoyl-CoA + H+ + malonyl-CoA → 3-oxo-docosa-10,13,16,19-all-cis-tetraenoyl-CoA + CO2 + CoA in the endoplasmic reticulum. ELOVL fatty acid elongase ((8Z,11Z,14Z,17Z)-eicosatetraenoyl-CoA) (EC 2.3.1.199), encoded by ELOVL5 or ELOVL1 or ELOVL6 or ELOVL2. PMID 10970790.
- 3-oxo-docosa-10,13,16,19-all-cis-tetraenoyl-CoA + H+ + NADPH ⇌ 3(S)-hydroxy-docosa-10,13,16,19-all-cis-tetraenoyl-CoA + NADP+ in the endoplasmic reticulum. ELOVL fatty acid elongase (3-oxo-docosa-10,13,16,19-all-cis-tetraenoyl-CoA) (EC 6.2.1.3), encoded by ELOVL1. PMID 10970790.
- 3(S)-hydroxy-docosa-10,13,16,19-all-cis-tetraenoyl-CoA ⇌ H2O + trans,cis,cis,cis,cis-2,10,13,16,19-docosapentaenoyl-CoA in the endoplasmic reticulum. ELOVL fatty acid elongase (EC 2.3.1.199), encoded by ELOVL1. PMID 10970790.
- H+ + NADPH + trans,cis,cis,cis,cis-2,10,13,16,19-docosapentaenoyl-CoA ⇌ 10,13,16,19-docosatetraenoyl-CoA + NADP+ in the endoplasmic reticulum. ELOVL fatty acid elongase (EC 1.1.1.35), encoded by ELOVL1. PMID 10970790.
- 10,13,16,19-docosatetraenoyl-CoA + H+ + malonyl-CoA → 3-oxo-tetracosa-12,15,18,21-all-cis-tetraenoyl-CoA + CO2 + CoA in the endoplasmic reticulum. ELOVL fatty acid elongase (10,13,16,19-docosatetraenoyl-CoA) (EC 2.3.1.199), encoded by ELOVL5 or ELOVL1 or ELOVL6 or ELOVL2. PMID 10970790.
- 3-oxo-tetracosa-12,15,18,21-all-cis-tetraenoyl-CoA + H+ + NADPH ⇌ 3(S)-hydroxy-tetracosa-12,15,18,21-all-cis-tetraenoyl-CoA + NADP+ in the endoplasmic reticulum. ELOVL fatty acid elongase (3-oxo-tetracosa-12,15,18,21-all-cis-tetraenoyl-CoA) (EC 2.3.1.199), encoded by ELOVL1. PMID 10970790.
- 3-oxo-tetracosa-9,12,15,18-all-cis-tetraenoyl-CoA + H+ + NADPH ⇌ 3(S)-hydroxy-tetracosa-12,15,18,21-all-cis-tetraenoyl-CoA + NADP+ in the endoplasmic reticulum. ELOVL fatty acid elongase (3-oxo-tetracosa-9,12,15,18-all-cis-tetraenoyl-CoA) (EC 6.2.1.3), encoded by ELOVL1. PMID 10970790.
- 3(S)-hydroxy-tetracosa-12,15,18,21-all-cis-tetraenoyl-CoA ⇌ 2-trans-9,12,15,18-all-cis-tetracosapentaenoyl-CoA + H2O in the endoplasmic reticulum. ELOVL fatty acid elongase (EC 2.3.1.199), encoded by ELOVL1. PMID 10970790.
- 2-trans-9,12,15,18-all-cis-tetracosapentaenoyl-CoA + H+ + NADPH ⇌ (9Z,12Z,15Z,18Z)-tetracosatetraenoyl-CoA + NADP+ in the endoplasmic reticulum. ELOVL fatty acid elongase (2-trans-9,12,15,18-all-cis-tetracosapentaenoyl-CoA) (EC 2.3.1.199), encoded by ELOVL1. PMID 10970790.
- 3(S)-hydroxy-tetracosa-12,15,18,21-all-cis-tetraenoyl-CoA ⇌ H2O + trans,cis,cis,cis,cis-2,12,15,18,21-tetracosapentaenoyl-CoA in the endoplasmic reticulum. ELOVL fatty acid elongase (EC 2.3.1.199), encoded by ELOVL1. PMID 10970790.
- H+ + NADPH + trans,cis,cis,cis,cis-2,12,15,18,21-tetracosapentaenoyl-CoA ⇌ 12,15,18,21-tetracosatetraenoyl-CoA + NADP+ in the endoplasmic reticulum. ELOVL fatty acid elongase (EC 2.3.1.199), encoded by ELOVL1. PMID 10970790.
- (5Z,8Z,11Z,14Z,17Z)-eicosapentaenoyl-CoA + H+ + malonyl-CoA → 3-oxo-docosa-7,10,13,16,19-all-cis-pentaenoyl-CoA + CO2 + CoA in the endoplasmic reticulum. long-chain-aldehyde dehydrogenase ((5Z,8Z,11Z,14Z,17Z)-eicosapentaenoyl-CoA) (EC 1.2.1.48), encoded by ELOVL5 or ELOVL1 or ELOVL6 or ELOVL2. PMID 10970790.
- 3-oxo-docosa-7,10,13,16,19-all-cis-pentaenoyl-CoA + H+ + NADPH ⇌ 3(S)-hydroxy-docosa-7,10,13,16,19-all-cis-pentaenoyl-CoA + NADP+ in the endoplasmic reticulum. ELOVL fatty acid elongase (3-oxo-docosa-7,10,13,16,19-all-cis-pentaenoyl-CoA) (EC 6.2.1.24), encoded by ELOVL1. PMID 10970790.
- 3(S)-hydroxy-docosa-7,10,13,16,19-all-cis-pentaenoyl-CoA ⇌ 2-trans-7,10,13,16,19-all-cis-docosahexaenoyl-CoA + H2O in the endoplasmic reticulum. ELOVL fatty acid elongase (EC 1.2.1.48), encoded by ELOVL1. PMID 10970790.